Cardiolipin Biosynthesis CL(16:0/16:0/a-21:0/22:0) (SMP0223503)

Organism: Homo sapiens
Category: Metabolite Pathway / Metabolic

Description
Cardiolipin (CL) is an important component of the inner mitochondrial membrane where it constitutes about 20% of the total lipid composition. It is essential for the optimal function of numerous enzymes that are involved in mitochondrial energy metabolism (Wikipedia). Cardiolipin biosynthesis occurs mainly in the mitochondria, but there also exists an alternative synthesis route for CDP-diacylglycerol that takes place in the endoplasmic reticulum. This second route may supplement this pathway. All membrane-localized enzymes are coloured dark green in the image. First, dihydroxyacetone phosphate (or glycerone phosphate) from glycolysis is used by the cytosolic enzyme glycerol-3-phosphate dehydrogenase [NAD(+)] to synthesize sn-glycerol 3-phosphate. Second, the mitochondrial outer membrane enzyme glycerol-3-phosphate acyltransferase esterifies an acyl-group to the sn-1 position of sn-glycerol 3-phosphate to form 1-acyl-sn-glycerol 3-phosphate (lysophosphatidic acid or LPA). Third, the enzyme 1-acyl-sn-glycerol-3-phosphate acyltransferase converts LPA into phosphatidic acid (PA or 1,2-diacyl-sn-glycerol 3-phosphate) by esterifying an acyl-group to the sn-2 position of the glycerol backbone. PA is then transferred to the inner mitochondrial membrane to continue cardiolipin synthesis. Fourth, magnesium-dependent phosphatidate cytidylyltransferase catalyzes the conversion of PA into CDP-diacylglycerol. Fifth, CDP-diacylglycerol--glycerol-3-phosphate 3-phosphatidyltransferase synthesizes phosphatidylglycerophosphate (PGP). Sixth, phosphatidylglycerophosphatase and protein-tyrosine phosphatase dephosphorylates PGP to form phosphatidylglycerol (PG). Last, cardiolipin synthase catalyzes the synthesis of cardiolipin by transferring a phosphatidyl group from a second CDP-diacylglycerol to PG. It requires a divalent metal cation cofactor.

Proteins
Glycerol-3-phosphate dehydrogenase [NAD(+)], cytoplasmic (GPD1, P21695); 1-Acyl-sn-glycerol-3-phosphate acyltransferase epsilon (AGPAT5, Q9NUQ2); Phosphatidate cytidylyltransferase 2 (CDS2, O95674); CDP-diacylglycerol--glycerol-3-phosphate 3-phosphatidyltransferase, mitochondrial (PGS1, Q32NB8); Phosphatidylglycerophosphatase and protein-tyrosine phosphatase 1 (PTPMT1, Q8WUK0); Cardiolipin synthase (CRLS1, Q9UJA2); Glycerol-3-phosphate acyltransferase

Genes in the diagram
GPAM

Metabolites
CDP-DG(14:0/14:0); CDP-DG(16:0/14:0); Coenzyme A; Cytidine monophosphate; Cytidine triphosphate; Dihydroxyacetone phosphate; Glycerol 3-phosphate; Hydrogen Ion; LysoPA(16:0/0:0); NAD; NADH; Oleoyl-CoA; PA(16:0/14:0); PG(16:0/16:0); PGP(16:0/14:0); Phosphate; Pyrophosphate; Tetradecanoyl-CoA ; Water

Reactions among these elements
1. Dihydroxyacetone phosphate + NADH => Glycerol 3-phosphate + NAD; catalyst: Glycerol-3-phosphate dehydrogenase [NAD(+)], cytoplasmic (GPD1)

References
PMID 16678169, PMID 21173190, PMID 22409430, PMID 18238778, PMID 16460752, PMID 24549054, PMID 7772607, PMID 14702039, PMID 17974005